Valine, leucine, and isoleucine metabolism in Bacteroides ovatus ATCC 8483
Subsystem of AGORA2 Bacteroides ovatus ATCC 8483, a genome-scale metabolic model of Bacteroides ovatus ATCC 8483, version 2.01. It holds 27 reactions and 17 genes.

reaction | equation | compartment | EC | gene rule | PMID
dihydroxy-acid dehydratase (2,3-dihydroxy-3-methylbutanoate) | (R)-2,3-Dihydroxy-3-methylbutanoate -> 3-methyl-2-oxobutanoate + H2O | cytosol | 4.2.1.9 | 411476.11.2779.peg | -
3-methyl-2-oxobutanoate synthase | 3-Carboxy-3-hydroxy-4-methylpentanoate + CoA + H+ <-> 3-methyl-2-oxobutanoate + Acetyl-CoA + H2O | cytosol | 2.3.3.13, 4.1.3.12 | 411476.11.3928.peg | -
Valine Transaminase | 2-Oxoglutarate + L-valine <-> 3-methyl-2-oxobutanoate + L-glutamate | cytosol | 2.6.1.42, 2.6.1.6 | 411476.11.1378_18.peg or 411476.11.3123_18.peg | -
Isoleucine Transaminase | 2-Oxoglutarate + L-isoleucine <-> 3-methyl-2-oxopentanoate + L-glutamate | cytosol | 2.6.1.42 | 411476.11.1378_18.peg or 411476.11.3123_18.peg | -
Leucine Transaminase | 2-Oxoglutarate + L-leucine <-> 4-methyl-2-oxopentanoate + L-glutamate | cytosol | 2.6.1.42, 2.6.1.6, 2.6.1.67 | 411476.11.1378_18.peg or 411476.11.3123_18.peg | -
Alpha-ketovalerate biosynthesis | 2-Oxobutanoate + Acetyl-CoA + H2O + NAD+ -> alpha-Ketovalerate + CO2 + CoA + H+ + NADH | cytosol | - | - | -
L-norvaline biosynthesis | alpha-Ketovalerate + NADH + Ammonium -> H2O + NAD+ + L-Norvaline | cytosol | - | - | -
L-norvaline decarboxylase | H+ + L-Norvaline -> n-butylamine + CO2 | cytosol | - | - | -
citramalate synthase | Acetyl-CoA + H2O + Pyruvate -> (R)-2-Methylmalate + CoA + H+ | cytosol | - | 411476.11.3925.peg | -
(2R,3S)-3-methylmalate:NAD+ oxidoreductase | D-erythro-3-Methylmalate + NAD+ -> 2-Oxobutanoate + CO2 + NADH | cytosol | - | 411476.11.3924.peg | -
(S)-2-Aceto-2-hydroxybutanoate pyruvate-lyase (carboxylating) | 2-Oxobutanoate + Hydroxy ethyl Thiamin diphosphate <-> (S)-2-Aceto-2-hydroxybutanoate + Thiamine diphosphate | cytosol | 2.2.1.6 | 411476.11.2781_6.peg or 411476.11.2782_7.peg | -
(S)-2-Aceto-2-hydroxybutanoate isomerase | (S)-2-Aceto-2-hydroxybutanoate <-> (R)-3-Hydroxy-3-methyl-2-oxopentanoate | cytosol | 1.1.1.86, 5.4.99.3 | 411476.11.peg.2784 | -
(R)-2,3-Dihydroxy-3-methylpentanoate:NADP+ oxidoreductase | (R)-2,3-Dihydroxy-3-methylpentanoate + NADP+ <-> (R)-3-Hydroxy-3-methyl-2-oxopentanoate + H+ + NADPH | cytosol | 1.1.1.86 | 411476.11.peg.2784 | -
ketol-acid reductoisomerase (2-Acetolactate) | (S)-2-Aceto-2-hydroxybutanoate + H+ + NADPH <-> (R)-2,3-Dihydroxy-3-methylpentanoate + NADP+ | cytosol | 1.1.1.86 | 411476.11.2784.peg | -
Dihydroxy-acid dehydratase (2,3-dihydroxy-3-methylpentanoate) | (R)-2,3-Dihydroxy-3-methylpentanoate -> 3-methyl-2-oxopentanoate + H2O | cytosol | 4.2.1.9 | 411476.11.2779.peg | -
pyruvatethiamin diphosphate acetaldehydetransferase | H+ + Pyruvate + Thiamine diphosphate -> CO2 + Hydroxy ethyl Thiamin diphosphate | cytosol | 2.2.1.6 | 411476.11.peg.2781 and 411476.11.peg.2782 | -
2-Acetolactate pyruvate-lyase (carboxylating) | (S)-2-Acetolactate + Thiamine diphosphate <-> Hydroxy ethyl Thiamin diphosphate + Pyruvate | cytosol | 2.2.1.6 | 411476.11.2781_6.peg or 411476.11.2782_7.peg | -
3-isopropylmalate dehydrogenase (EC 1.1.1.85) | 3-Carboxy-2-hydroxy-4-methylpentanoate + NAD+ <-> 3-Carboxy-4-methyl-2-oxopentanoate + H+ + NADH | cytosol | 1.1.1.85 | 411476.11.3924.peg | -
2-Oxo-4-methyl-3-carboxypentanoate decarboxylation | 3-Carboxy-4-methyl-2-oxopentanoate + H+ -> 4-methyl-2-oxopentanoate + CO2 | cytosol | 1.1.1.85 | - | -
3-isopropylmalate dehydratase | 3-Carboxy-2-hydroxy-4-methylpentanoate <-> 2-Isopropylmaleate + H2O | cytosol | 4.2.1.33 | 411476.11.3926_16.peg or 411476.11.3927_15.peg | -
2-isopropylmalate hydratase | 2-Isopropylmaleate + H2O <-> 3-Carboxy-3-hydroxy-4-methylpentanoate | cytosol | 4.2.1.33 | 411476.11.3926_16.peg or 411476.11.3927_15.peg | -
ketol-acid reductoisomerase (2,3-dihydroxy-3-methylbutanoate) | (R)-2,3-Dihydroxy-3-methylbutanoate + NADP+ <-> (S)-2-Acetolactate + H+ + NADPH | cytosol | 1.1.1.86 | 411476.11.2784.peg | -
(S)-2-Acetolactate isomerase | (S)-2-Acetolactate <-> 2-Oxo-3-hydroxyisovalerate | cytosol | 5.4.99.3, 1.1.1.86 | 411476.11.2784.peg | -
ketol-acid reductoisomerase (2,3-dihydroxy-3-methylbutanoate) | (R)-2,3-Dihydroxy-3-methylbutanoate + NADP+ <-> 2-Oxo-3-hydroxyisovalerate + H+ + NADPH | cytosol | 1.1.1.86 | 411476.11.2784.peg | -
Leucine oxidation by gut bacteria | 2 H2O + 3 L-leucine -> CO2 + 2 Isocaproate + Isovalerate, 3-Methylbutanoate + 3 Ammonium | cytosol | - | - | -
Methylmalonyl Coenzyme A Decarboxylase | H+ + (S)-methylmalonyl-CoA(5-) -> CO2 + Propanoyl-CoA | cytosol | 4.1.1.9 | (411476.11.peg.3784 and 411476.11.peg.3787) or 411476.11.peg.4466 | -
Valine oxidation by gut bacteria | 4 H2O + 5 L-valine -> CO2 + H+ + 6 Isobutyrate, 2-Methylpropanoate + 5 Ammonium | cytosol | - | - | -

Genes: 411476.11.peg.2784, 411476.11.3928.peg, 411476.11.2781_6.peg, 411476.11.2782_7.peg, 411476.11.peg.2781, 411476.11.peg.2782, 411476.11.2784.peg, 411476.11.3925.peg, 411476.11.2779.peg, 411476.11.1378_18.peg, 411476.11.3123_18.peg, 411476.11.3924.peg, 411476.11.3926_16.peg, 411476.11.3927_15.peg, 411476.11.peg.3784, 411476.11.peg.3787, 411476.11.peg.4466